Insect hormone biosynthesis in Ralstonia metallidurans (strain CH34 / ATCC 43123 / DSM 2839)
Subsystem of Path2Models BMID000000140463, a genome-scale metabolic model of Ralstonia metallidurans (strain CH34 / ATCC 43123 / DSM 2839). It holds 1 reaction.
The model assigns no subsystems; reactions are grouped by the KEGG pathway of their KEGG reaction, so a group may be only a fragment of its pathway. Arrows are two-way because the pipeline did not curate directions.

reaction | equation | compartment | EC | gene rule | PMID
MNXR7098_i: 2-trans,6-trans-farnesol:NADP+ 1-oxidoreductase | H(+) + (2E,6E)-farnesal + NADPH <=> (2E,6E)-farnesol + NADP(+) | intracellular | 1.1.1.216 | - | -